Pathway: Microbial metabolism in diverse environments - Beggiatoa leptomitoformis (part 1 of 2)
KEGG pathway blep01120
Organism: Beggiatoa leptomitoformis (Prokaryotes > Bacteria > other Gammaproteobacteria > Beggiatoa)
Projected from a reference pathway through KEGG orthologs, so not all of it need apply to this organism.
Class: Pathway map

Catechol meta-cleavage, catechol => acetyl-CoA / 4-methylcatechol => propanoyl-CoA (module M00569, complete in this genome):
1. Catechol <=> 2-Hydroxymuconate semialdehyde. Catechol + Oxygen <=> 2-Hydroxymuconate semialdehyde (R00816, EC 1.13.11.2). Catalysed by catechol 2,3-dioxygenase: AL038_01315.
2. 2-Hydroxymuconate semialdehyde <=> 2-Hydroxymuconate. 2-Hydroxymuconate semialdehyde + NAD+ + H2O <=> 2-Hydroxymuconate + NADH + H+ (R02762, EC 1.2.1.85). Catalysed by aminomuconate-semialdehyde/2-hydroxymuconate-6-semialdehyde dehydrogenase: AL038_01305.
3. 2-Hydroxymuconate <=> gamma-Oxalocrotonate (R03966, EC 5.3.2.6). Catalysed by 4-oxalocrotonate tautomerase: AL038_01280.
4. gamma-Oxalocrotonate <=> 2-Hydroxy-2,4-pentadienoate. gamma-Oxalocrotonate <=> 2-Hydroxy-2,4-pentadienoate + CO2 (R02602, EC 4.1.1.77). Catalysed by 2-oxo-3-hexenedioate decarboxylase: dmpH (AL038_01285).
5. 2-Hydroxy-2,4-pentadienoate <=> 4-Hydroxy-2-oxopentanoate. 2-Hydroxy-2,4-pentadienoate + H2O <=> 4-Hydroxy-2-oxopentanoate (R02601, EC 4.2.1.80). Catalysed by 2-oxopent-4-enoate/cis-2-oxohex-4-enoate hydratase: dmpE (AL038_01300).
6. 4-Hydroxy-2-oxopentanoate <=> Pyruvate + Acetaldehyde. Acetaldehyde + Pyruvate <=> 4-Hydroxy-2-oxopentanoate (R00750, EC 4.1.3.39). Catalysed by 4-hydroxy-2-oxovalerate/4-hydroxy-2-oxohexanoate aldolase: dmpG (AL038_01290).
7. Acetaldehyde <=> Acetyl-CoA. Acetaldehyde + CoA + NAD+ <=> Acetyl-CoA + NADH + H+ (R00228, EC 1.2.1.10). Catalysed by acetaldehyde/propanal dehydrogenase: AL038_01295.
8. New starting compound: 4-Methylcatechol <=> 2-Hydroxy-5-methyl-cis,cis-muconic semialdehyde. 4-Methylcatechol + Oxygen <=> 2-Hydroxy-5-methyl-cis,cis-muconic semialdehyde (R05295, EC 1.13.11.2). Catalysed by catechol 2,3-dioxygenase: AL038_01315.
9. 2-Hydroxy-5-methyl-cis,cis-muconic semialdehyde <=> 2-Hydroxy-5-methyl-cis,cis-muconate. 2-Hydroxy-5-methyl-cis,cis-muconic semialdehyde + NAD+ + H2O <=> 2-Hydroxy-5-methyl-cis,cis-muconate + NADH + H+ (R05353, EC 1.2.1.85). Catalysed by aminomuconate-semialdehyde/2-hydroxymuconate-6-semialdehyde dehydrogenase: AL038_01305.
10. 2-Hydroxy-5-methyl-cis,cis-muconate <=> 2-Oxo-5-methyl-cis-muconate (R05389, EC 5.3.2.6). Catalysed by 4-oxalocrotonate tautomerase: AL038_01280.
11. 2-Oxo-5-methyl-cis-muconate <=> 2-Hydroxy-cis-hex-2,4-dienoate. 2-Oxo-5-methyl-cis-muconate <=> 2-Hydroxy-cis-hex-2,4-dienoate + CO2 (R05374, EC 4.1.1.77). Catalysed by 2-oxo-3-hexenedioate decarboxylase: dmpH.
12. 2-Hydroxy-cis-hex-2,4-dienoate <=> 4-Hydroxy-2-oxohexanoic acid. 2-Hydroxy-cis-hex-2,4-dienoate + H2O <=> 4-Hydroxy-2-oxohexanoic acid (R05864, EC 4.2.1.132). Catalysed by 2-oxopent-4-enoate/cis-2-oxohex-4-enoate hydratase: dmpE.
13. 4-Hydroxy-2-oxohexanoic acid <=> Pyruvate + Propanal. Propanal + Pyruvate <=> 4-Hydroxy-2-oxohexanoic acid (R05298, EC 4.1.3.43). Catalysed by 4-hydroxy-2-oxovalerate/4-hydroxy-2-oxohexanoate aldolase: dmpG.
14. Propanal <=> Propanoyl-CoA. Propanal + NAD+ + CoA <=> Propanoyl-CoA + NADH + H+ (R09097, EC 1.2.1.87). Catalysed by acetaldehyde/propanal dehydrogenase: AL038_01295.

Methylcitrate cycle (module M00982, complete in this genome):
1. Oxaloacetate + Propanoyl-CoA <=> 2-Methylcitrate. 2-Methylcitrate + CoA <=> Propanoyl-CoA + Oxaloacetate + H2O (R00931, EC 2.3.3.5). Catalysed by 2-methylcitrate synthase: prpC (AL038_18035).
2. 2-Methylcitrate <=> 2-Methyl-trans-aconitate. 2-Methylcitrate <=> 2-Methyl-trans-aconitate + H2O (R11263, EC 4.2.1.117). Catalysed by 2-methylcitrate dehydratase (2-methyl-trans-aconitate forming): acnD (AL038_17990).
3. 2-Methyl-trans-aconitate <=> (Z)-But-2-ene-1,2,3-tricarboxylate (R11264, EC 5.3.3.-). Catalysed by 2-methylaconitate isomerase: prpF (AL038_17995).
4. (Z)-But-2-ene-1,2,3-tricarboxylate <=> (2S,3R)-3-Hydroxybutane-1,2,3-tricarboxylate. (2S,3R)-3-Hydroxybutane-1,2,3-tricarboxylate <=> (Z)-But-2-ene-1,2,3-tricarboxylate + H2O (R04425, EC 4.2.1.99). Catalysed by aconitate hydratase 2 / 2-methylisocitrate dehydratase: acnB (AL038_04950).
5. (2S,3R)-3-Hydroxybutane-1,2,3-tricarboxylate <=> Succinate. (2S,3R)-3-Hydroxybutane-1,2,3-tricarboxylate <=> Pyruvate + Succinate (R00409, EC 4.1.3.30). Catalysed by isocitrate/methylisocitrate lyase: aceA (AL038_17860); methylisocitrate lyase: prpB (AL038_18040).
6. Succinate <=> Fumarate. Quinone + Succinate <=> Hydroquinone + Fumarate (R02164, EC 1.3.5.1). Catalysed by succinate dehydrogenase flavoprotein subunit: AL038_05500; succinate dehydrogenase iron-sulfur subunit: sdhB (AL038_05495); succinate dehydrogenase cytochrome b subunit: sdhC (AL038_05510); succinate dehydrogenase membrane anchor subunit: sdhD (AL038_05505).
7. Fumarate <=> (S)-Malate. (S)-Malate <=> Fumarate + H2O (R01082, EC 4.2.1.2). Catalysed by fumarate hydratase, class I: AL038_09700.
8. (S)-Malate <=> Oxaloacetate. (S)-Malate + NAD+ <=> Oxaloacetate + NADH + H+ (R00342, EC 1.1.1.37). Catalysed by malate dehydrogenase: AL038_03325.

Assimilatory sulfate reduction, sulfate => H2S (module M00176, complete in this genome):
1. Sulfate <=> Adenylyl sulfate. ATP + Sulfate <=> Diphosphate + Adenylyl sulfate (R00529, EC 2.7.7.4). Catalysed by sulfate adenylyltransferase subunit 1: cysN (AL038_16730); sulfate adenylyltransferase subunit 2: cysD (AL038_16725).
2. Adenylyl sulfate <=> 3'-Phosphoadenylyl sulfate. ATP + Adenylyl sulfate <=> ADP + 3'-Phosphoadenylyl sulfate (R00509, EC 2.7.1.25). Catalysed by adenylylsulfate kinase: cysC (AL038_02000).
3. 3'-Phosphoadenylyl sulfate <=> Sulfite. Thioredoxin + 3'-Phosphoadenylyl sulfate <=> Thioredoxin disulfide + Sulfite + Adenosine 3',5'-bisphosphate (R02021, EC 1.8.4.8). Catalysed by phosphoadenosine phosphosulfate reductase: AL038_08785.
4. Sulfite <=> Hydrogen sulfide. Hydrogen sulfide + 3 NADP+ + 3 H2O <=> Sulfite + 3 NADPH + 3 H+ (R00858, EC 1.8.1.2). Catalysed by sulfite reductase (NADPH) flavoprotein alpha-component: AL038_17325; sulfite reductase (NADPH) hemoprotein beta-component: AL038_17320.

Assimilatory nitrate reduction, nitrate => ammonia (module M00531, complete in this genome):
1. Nitrate <=> Nitrite. Nitrite + Acceptor + H2O <=> Nitrate + Reduced acceptor (R00798, EC 1.7.99.-). Catalysed by assimilatory nitrate reductase catalytic subunit: AL038_08720.
2. Nitrite <=> Ammonia. Ammonia + 3 NAD+ + 2 H2O <=> Nitrite + 3 NADH + 3 H+ (R00787, EC 1.7.1.4). Catalysed by nitrite reductase [NAD(P)H] small subunit: nirD (AL038_08715); nitrite reductase [NAD(P)H] large subunit: AL038_08710. Alternatively: Ammonia + 3 NADP+ + 2 H2O <=> Nitrite + 3 NADPH + 3 H+ (R00789, EC 1.7.1.4). Catalysed by nitrite reductase [NAD(P)H] small subunit: nirD; nitrite reductase [NAD(P)H] large subunit: AL038_08710.

Phosphate acetyltransferase-acetate kinase pathway, acetyl-CoA => acetate (module M00579, complete in this genome):
1. Acetyl-CoA <=> Acetyl phosphate. Acetyl-CoA + Orthophosphate <=> CoA + Acetyl phosphate (R00230, EC 2.3.1.8). Catalysed by phosphate acetyltransferase: AL038_13015.
2. Acetyl phosphate <=> Acetate. ATP + Acetate <=> ADP + Acetyl phosphate (R00315, EC 2.7.2.1). Catalysed by acetate kinase: AL038_13020.

CAM (Crassulacean acid metabolism), light (module M00169, complete in this genome):
1. (S)-Malate <=> Pyruvate + CO2. (S)-Malate + NADP+ <=> Pyruvate + CO2 + NADPH + H+ (R00216, EC 1.1.1.40). Catalysed by malate dehydrogenase (oxaloacetate-decarboxylating)(NADP+): AL038_12930.
2. Pyruvate <=> Phosphoenolpyruvate. ATP + Pyruvate + Orthophosphate <=> AMP + Phosphoenolpyruvate + Diphosphate (R00206, EC 2.7.9.1). Catalysed by pyruvate, orthophosphate dikinase: AL038_06690.

Reductive pentose phosphate cycle (Calvin cycle) (module M00165, partly present):
1. CO2 + D-Ribulose 1,5-bisphosphate <=> 3-Phospho-D-glycerate. D-Ribulose 1,5-bisphosphate + CO2 + H2O <=> 2 3-Phospho-D-glycerate (R00024, EC 4.1.1.39). Catalysed by ribulose-bisphosphate carboxylase large chain: AL038_00515; ribulose-bisphosphate carboxylase small chain: AL038_00520.
2. 3-Phospho-D-glycerate <=> 3-Phospho-D-glyceroyl phosphate. ATP + 3-Phospho-D-glycerate <=> ADP + 3-Phospho-D-glyceroyl phosphate (R01512, EC 2.7.2.3). Catalysed by phosphoglycerate kinase: pgk (AL038_07965).
3. 3-Phospho-D-glyceroyl phosphate <=> D-Glyceraldehyde 3-phosphate. D-Glyceraldehyde 3-phosphate + Orthophosphate + NAD+ <=> 3-Phospho-D-glyceroyl phosphate + NADH + H+ (R01061, EC 1.2.1.12). Catalysed by glyceraldehyde 3-phosphate dehydrogenase (phosphorylating): gap (AL038_02140).
4. D-Glyceraldehyde 3-phosphate <=> Glycerone phosphate (R01015, EC 5.3.1.1). Catalysed by triosephosphate isomerase (TIM): AL038_02815.
5. D-Glyceraldehyde 3-phosphate + Glycerone phosphate <=> D-Fructose 1,6-bisphosphate. D-Fructose 1,6-bisphosphate <=> Glycerone phosphate + D-Glyceraldehyde 3-phosphate (R01068, EC 4.1.2.13). Catalysed by fructose-bisphosphate aldolase, class II: AL038_01475; fructose-bisphosphate aldolase, class I: AL038_16205.
6. D-Fructose 1,6-bisphosphate <=> D-Fructose 6-phosphate. Reaction R00762. No gene is listed for this step.
7. D-Fructose 6-phosphate + D-Glyceraldehyde 3-phosphate <=> D-Erythrose 4-phosphate + D-Xylulose 5-phosphate (R01067, EC 2.2.1.1). Catalysed by transketolase: tkt (AL038_02155).
8. D-Erythrose 4-phosphate + Glycerone phosphate <=> Sedoheptulose 1,7-bisphosphate. Sedoheptulose 1,7-bisphosphate <=> Glycerone phosphate + D-Erythrose 4-phosphate (R01829, EC 4.1.2.13). Catalysed by fructose-bisphosphate aldolase, class II: AL038_01475; fructose-bisphosphate aldolase, class I: AL038_16205.
9. From the product of step 7: D-Erythrose 4-phosphate + D-Fructose 6-phosphate <=> Sedoheptulose 7-phosphate + D-Glyceraldehyde 3-phosphate. Reaction R08575. No gene is listed for this step.
10. From the product of step 8: Sedoheptulose 1,7-bisphosphate <=> Sedoheptulose 7-phosphate. Reaction R01845. No gene is listed for this step.
11. Sedoheptulose 7-phosphate + D-Glyceraldehyde 3-phosphate <=> D-Ribose 5-phosphate + D-Xylulose 5-phosphate (R01641, EC 2.2.1.1). Catalysed by transketolase: tkt.
12. D-Ribose 5-phosphate <=> D-Ribulose 5-phosphate (R01056, EC 5.3.1.6). Catalysed by ribose 5-phosphate isomerase A: rpiA (AL038_00550).
13. From the product of step 11: D-Xylulose 5-phosphate <=> D-Ribulose 5-phosphate. D-Ribulose 5-phosphate <=> D-Xylulose 5-phosphate (R01529, EC 5.1.3.1). Catalysed by ribulose-phosphate 3-epimerase: AL038_01550.
14. D-Ribulose 5-phosphate <=> D-Ribulose 1,5-bisphosphate. ATP + D-Ribulose 5-phosphate <=> ADP + D-Ribulose 1,5-bisphosphate (R01523, EC 2.7.1.19). Catalysed by phosphoribulokinase: AL038_03095.

Reductive citrate cycle (Arnon-Buchanan cycle) (module M00173, partly present):
1. Acetyl-CoA <=> Pyruvate. Reaction R01196 or R10866. No gene is listed for this step.
2. Pyruvate <=> Phosphoenolpyruvate. ATP + Pyruvate + H2O <=> AMP + Phosphoenolpyruvate + Orthophosphate (R00199, EC 2.7.9.2). Catalysed by pyruvate, water dikinase: ppsA (AL038_10570). Alternatively: Reaction R00206 (AL038_06690), as in step 2 of module M00169.
3. Phosphoenolpyruvate <=> Oxaloacetate. Orthophosphate + Oxaloacetate <=> H2O + Phosphoenolpyruvate + CO2 (R00345, EC 4.1.1.31). Catalysed by phosphoenolpyruvate carboxylase: AL038_14795.
4. Oxaloacetate <=> (S)-Malate. Reaction R00342 (AL038_03325), as in step 8 of module M00982.
5. (S)-Malate <=> Fumarate. Reaction R01082 (AL038_09700), as in step 7 of module M00982.
6. Fumarate <=> Succinate. Reaction R02164 (AL038_05500, sdhB, sdhC, sdhD), as in step 6 of module M00982.
7. Succinate <=> Succinyl-CoA. ATP + Succinate + CoA <=> ADP + Orthophosphate + Succinyl-CoA (R00405, EC 6.2.1.5). Catalysed by succinyl-CoA synthetase alpha subunit: sucD (AL038_16370); succinyl-CoA synthetase beta subunit: sucC (AL038_16365).
8. Succinyl-CoA <=> 2-Oxoglutarate. Reaction R01197. No gene is listed for this step.
9. 2-Oxoglutarate <=> Isocitrate. Isocitrate + NADP+ <=> 2-Oxoglutarate + CO2 + NADPH + H+ (R00267, EC 1.1.1.42). Catalysed by isocitrate dehydrogenase: icd (AL038_06875).
10. Isocitrate <=> cis-Aconitate. Isocitrate <=> cis-Aconitate + H2O (R01900, EC 4.2.1.3). Catalysed by aconitate hydratase 2 / 2-methylisocitrate dehydratase: acnB.
11. cis-Aconitate <=> Citrate. Citrate <=> cis-Aconitate + H2O (R01325, EC 4.2.1.3). Catalysed by aconitate hydratase 2 / 2-methylisocitrate dehydratase: acnB.
12. Citrate <=> (3S)-Citryl-CoA. Reaction R01322. No gene is listed for this step.
13. (3S)-Citryl-CoA <=> Oxaloacetate + Acetyl-CoA. Reaction R00354. No gene is listed for this step.

Pentose phosphate pathway (Pentose phosphate cycle) (module M00004, partly present):
1. beta-D-Glucose 6-phosphate <=> D-Glucono-1,5-lactone 6-phosphate. Reaction R02736 or R10907. No gene is listed for this step.
2. D-Glucono-1,5-lactone 6-phosphate <=> 6-Phospho-D-gluconate. Reaction R02035. No gene is listed for this step.
3. 6-Phospho-D-gluconate <=> D-Ribulose 5-phosphate. Reaction R01528 or R10221. No gene is listed for this step.
4. D-Ribulose 5-phosphate <=> D-Xylulose 5-phosphate. Reaction R01529 (AL038_01550), as in step 13 of module M00165.
5. From the product of step 3: D-Ribulose 5-phosphate <=> D-Ribose 5-phosphate. Reaction R01056 (rpiA), as in step 12 of module M00165.
6. D-Ribose 5-phosphate + D-Xylulose 5-phosphate <=> Sedoheptulose 7-phosphate + D-Glyceraldehyde 3-phosphate. Reaction R01641 (tkt), as in step 11 of module M00165.
7. Sedoheptulose 7-phosphate + D-Glyceraldehyde 3-phosphate <=> D-Erythrose 4-phosphate + D-Fructose 6-phosphate. Reaction R08575. No gene is listed for this step.
8. D-Erythrose 4-phosphate + D-Xylulose 5-phosphate <=> D-Fructose 6-phosphate + D-Glyceraldehyde 3-phosphate. Reaction R01067 (tkt), as in step 7 of module M00165.
9. D-Fructose 6-phosphate <=> alpha-D-Glucose 6-phosphate. alpha-D-Glucose 6-phosphate <=> D-Fructose 6-phosphate (R13199, EC 5.3.1.9). Catalysed by glucose-6-phosphate isomerase: AL038_08870.
10. alpha-D-Glucose 6-phosphate <=> beta-D-Glucose 6-phosphate (R02739, EC 5.3.1.9). Catalysed by glucose-6-phosphate isomerase: AL038_08870.

Formaldehyde assimilation, serine pathway (module M00346, partly present):
1. Glycine <=> L-Serine. 5,10-Methylenetetrahydrofolate + Glycine + H2O <=> Tetrahydrofolate + L-Serine (R00945, EC 2.1.2.1). Catalysed by glycine hydroxymethyltransferase: AL038_08775.
2. L-Serine <=> Hydroxypyruvate. Reaction R00588. No gene is listed for this step.
3. Hydroxypyruvate <=> D-Glycerate. Reaction R01388. No gene is listed for this step.
4. D-Glycerate <=> 2-Phospho-D-glycerate. Reaction R08572. No gene is listed for this step.
5. 2-Phospho-D-glycerate <=> Phosphoenolpyruvate. 2-Phospho-D-glycerate <=> Phosphoenolpyruvate + H2O (R00658, EC 4.2.1.11). Catalysed by enolase 1/2/3: AL038_04840.
6. Phosphoenolpyruvate <=> Oxaloacetate. Reaction R00345 (AL038_14795), as in step 3 of module M00173.
7. Oxaloacetate <=> (S)-Malate. Reaction R00342 (AL038_03325), as in step 8 of module M00982.
8. (S)-Malate <=> L-Malyl-CoA. Reaction R01256. No gene is listed for this step.
9. L-Malyl-CoA <=> Glyoxylate. L-Malyl-CoA <=> Acetyl-CoA + Glyoxylate (R00473, EC 4.1.3.24). Catalysed by malyl-CoA/(S)-citramalyl-CoA lyase: AL038_08990.
10. Glyoxylate <=> Glycine. Reaction R00588. No gene is listed for this step.

Dimethylsulfoniopropionate (DMSP) degradation, demethylation pathway, DMSP => methanethiol (module M00990, partly present):
1. S,S-Dimethyl-beta-propiothetin <=> 3-(Methylthio)propanoate. Reaction R10333. No gene is listed for this step.
2. 3-(Methylthio)propanoate <=> 3-(Methylthio)propanoyl-CoA. ATP + 3-(Methylthio)propanoate + CoA <=> AMP + Diphosphate + 3-(Methylthio)propanoyl-CoA (R10820, EC 6.2.1.44). Catalysed by 3-(methylthio)propionyl---CoA ligase: AL038_10825.
3. 3-(Methylthio)propanoyl-CoA <=> 3-(Methylthio)acryloyl-CoA. 3-(Methylthio)propanoyl-CoA + Acceptor <=> 3-(Methylthio)acryloyl-CoA + Reduced acceptor (R11130, EC 1.3.99.41). Catalysed by 3-(methylsulfanyl)propanoyl-CoA dehydrogenase: AL038_02275.
4. 3-(Methylthio)acryloyl-CoA <=> Methanethiol + Acetaldehyde. Reaction R10936. No gene is listed for this step.

Further reactions:
* Acetyl-CoA <=> Malonyl-CoA. ATP + Acetyl-CoA + HCO3- <=> ADP + Orthophosphate + Malonyl-CoA (R00742, EC 6.4.1.2). Catalysed by acetyl-CoA carboxylase, biotin carboxylase subunit: accC (AL038_13420); acetyl-CoA carboxylase carboxyl transferase subunit alpha: accA (AL038_08285); acetyl-CoA carboxylase carboxyl transferase subunit beta: AL038_13245; acetyl-CoA carboxylase biotin carboxyl carrier protein: AL038_13425.
* 3-Hydroxypropionyl-CoA <=> Propenoyl-CoA. 3-Hydroxypropionyl-CoA <=> Propenoyl-CoA + H2O (R03045, EC 4.2.1.17). Catalysed by enoyl-CoA hydratase: AL038_12545.
* Propenoyl-CoA <=> Propanoyl-CoA. Propanoyl-CoA + NADP+ <=> Propenoyl-CoA + NADPH + H+ (R00919, EC 1.3.1.-). Catalysed by acrylyl-CoA reductase (NADPH): AL038_02535, AL038_14195.
* Propanoyl-CoA <=> L-erythro-3-Methylmalyl-CoA. Propanoyl-CoA + Glyoxylate <=> L-erythro-3-Methylmalyl-CoA (R00934, EC 4.1.3.24). Catalysed by malyl-CoA/(S)-citramalyl-CoA lyase: AL038_08990.
* (3S)-Citramalyl-CoA <=> Acetyl-CoA + Pyruvate (R00237, EC 4.1.3.25). Catalysed by malyl-CoA/(S)-citramalyl-CoA lyase: AL038_08990.
* Crotonoyl-CoA <=> (S)-3-Hydroxybutanoyl-CoA. (S)-3-Hydroxybutanoyl-CoA <=> Crotonoyl-CoA + H2O (R03026, EC 4.2.1.17). Catalysed by enoyl-CoA hydratase: AL038_12545.
* Acetoacetyl-CoA <=> Acetyl-CoA. 2 Acetyl-CoA <=> CoA + Acetoacetyl-CoA (R00238, EC 2.3.1.9). Catalysed by acetyl-CoA C-acetyltransferase: AL038_03380, AL038_10000, AL038_13735.
* Acetoacetyl-CoA <=> (R)-3-Hydroxybutanoyl-CoA. (R)-3-Hydroxybutanoyl-CoA + NADP+ <=> Acetoacetyl-CoA + NADPH + H+ (R01977, EC 1.1.1.36). Catalysed by acetoacetyl-CoA reductase: phbB (AL038_10010).
* (R)-3-Hydroxybutanoyl-CoA <=> Crotonoyl-CoA. (R)-3-Hydroxybutanoyl-CoA <=> Crotonoyl-CoA + H2O (R03027, EC 4.2.1.55). Catalysed by 3-hydroxybutyryl-CoA dehydratase: AL038_02700.
* Oxaloacetate + Acetyl-CoA <=> Citrate. Citrate + CoA <=> Acetyl-CoA + H2O + Oxaloacetate (R00351, EC 2.3.3.1, 2.3.3.5). Catalysed by citrate synthase: AL038_13740; 2-methylcitrate synthase: prpC.
* Isocitrate <=> Oxalosuccinate. Isocitrate + NADP+ <=> Oxalosuccinate + NADPH + H+ (R01899, EC 1.1.1.42). Catalysed by isocitrate dehydrogenase: icd.
* Oxalosuccinate <=> 2-Oxoglutarate. Oxalosuccinate <=> 2-Oxoglutarate + CO2 (R00268, EC 1.1.1.42). Catalysed by isocitrate dehydrogenase: icd.
* 2-Oxoglutarate <=> L-Glutamate. L-Glutamate + NADP+ + H2O <=> 2-Oxoglutarate + Ammonia + NADPH + H+ (R00248, EC 1.4.1.13). Catalysed by glutamate synthase (NADPH) large chain: gltB (AL038_03600); glutamate synthase (NADPH) small chain: AL038_03595.
* 5-Oxopentanoate <=> Glutarate. 5-Oxopentanoate + NAD+ + H2O <=> Glutarate + NADH + H+ (R02401, EC 1.2.1.20). Catalysed by succinate-semialdehyde dehydrogenase / glutarate-semialdehyde dehydrogenase: gabD (AL038_07900).
* Glutaryl-CoA <=> Crotonoyl-CoA. Glutaryl-CoA + Electron-transferring flavoprotein <=> Crotonoyl-CoA + Reduced electron-transferring flavoprotein + CO2 (R02488, EC 1.3.8.6). Catalysed by glutaryl-CoA dehydrogenase: AL038_06890.
* 5-Carboxy-2-pentenoyl-CoA <=> (3S)-3-Hydroxyadipyl-CoA. 5-Carboxy-2-pentenoyl-CoA + H2O <=> (3S)-3-Hydroxyadipyl-CoA (R06942, EC 4.2.1.17). Catalysed by enoyl-CoA hydratase: AL038_12545.
* CO2 <=> Formylmethanofuran. Formylmethanofuran + 2 Oxidized ferredoxin + H2O <=> Methanofuran + 2 Reduced ferredoxin + CO2 + 2 H+ (R03015, EC 1.2.7.12). Catalysed by formylmethanofuran dehydrogenase subunit B: AL038_12605.
* Formylmethanofuran <=> 5-Formyl-5,6,7,8-tetrahydromethanopterin. Formylmethanofuran + 5,6,7,8-Tetrahydromethanopterin <=> Methanofuran + 5-Formyl-5,6,7,8-tetrahydromethanopterin (R03390, EC 2.3.1.101). Catalysed by formylmethanofuran--tetrahydromethanopterin N-formyltransferase: fhcD (AL038_10680).
* 5-Formyl-5,6,7,8-tetrahydromethanopterin <=> 5,10-Methenyltetrahydromethanopterin. 5,10-Methenyltetrahydromethanopterin + H2O <=> 5-Formyl-5,6,7,8-tetrahydromethanopterin + H+ (R03464, EC 3.5.4.27). Catalysed by methenyltetrahydromethanopterin cyclohydrolase: AL038_01000.
* Acetate <=> Acetyl-CoA. ATP + Acetate + CoA <=> AMP + Diphosphate + Acetyl-CoA (R00235, EC 6.2.1.1). Catalysed by acetyl-CoA synthetase: acs (AL038_07675).
* 10-Formyltetrahydrofolate <=> 5,10-Methenyltetrahydrofolate. 5,10-Methenyltetrahydrofolate + H2O <=> 10-Formyltetrahydrofolate + H+ (R01655, EC 3.5.4.9). Catalysed by methylenetetrahydrofolate dehydrogenase (NADP+) / methenyltetrahydrofolate cyclohydrolase: folD (AL038_10640).
* 5,10-Methenyltetrahydrofolate <=> 5,10-Methylenetetrahydrofolate. 5,10-Methylenetetrahydrofolate + NADP+ <=> 5,10-Methenyltetrahydrofolate + NADPH (R01220, EC 1.5.1.5). Catalysed by methylenetetrahydrofolate dehydrogenase (NADP+) / methenyltetrahydrofolate cyclohydrolase: folD.
* 5,10-Methylenetetrahydrofolate <=> 5-Methyltetrahydrofolate. 5-Methyltetrahydrofolate + NAD+ <=> 5,10-Methylenetetrahydrofolate + NADH + H+ (R07168, EC 1.5.1.54). Catalysed by methylenetetrahydrofolate reductase (NADH): metF (AL038_05355).
* (2R)-3-Sulfolactate <=> 3-Sulfopyruvate. (2R)-3-Sulfolactate + NAD+ <=> 3-Sulfopyruvate + NADH + H+ (R07136, EC 1.1.1.37). Catalysed by malate dehydrogenase: AL038_03325.
* L-Aspartate <=> 4-Phospho-L-aspartate. ATP + L-Aspartate <=> ADP + 4-Phospho-L-aspartate (R00480, EC 2.7.2.4). Catalysed by aspartate kinase: AL038_02675.
* 4-Phospho-L-aspartate <=> L-Aspartate 4-semialdehyde. L-Aspartate 4-semialdehyde + Orthophosphate + NADP+ <=> 4-Phospho-L-aspartate + NADPH + H+ (R02291, EC 1.2.1.11). Catalysed by aspartate-semialdehyde dehydrogenase: AL038_06140.
* 3-Oxopropanoate <=> Acetyl-CoA. 3-Oxopropanoate + CoA + NAD+ <=> Acetyl-CoA + CO2 + NADH + H+ (R00705, EC 1.2.1.18, 1.2.1.27). Catalysed by malonate-semialdehyde dehydrogenase (acetylating) / methylmalonate-semialdehyde dehydrogenase: mmsA (AL038_17010).
